Path2Models BMID000000142368: Fructose and mannose metabolism
Organism: Streptococcus dysgalactiae subsp. equisimilis RE378
13 reactions and 20 genes.
The model assigns no subsystems; reactions are grouped by the KEGG pathway of their KEGG reaction, so a group may be only a fragment of its pathway. Arrows are two-way because the pipeline did not curate directions.

1. D-fructose-1,6-bisphosphate D-glyceraldehyde-3-phosphate-lyase (glycerone-phosphate-forming), EC 4.1.2.13
   D-fructofuranose 1,6-bisphosphate(4-) ⇌ D-glyceraldehyde 3-phosphate + glycerone phosphate  (intracellular)
   Genes: GGS_0295 or GGS_0324
   KEGG R01068, R01070

2. D-glyceraldehyde-3-phosphate aldose-ketose-isomerase, EC 5.3.1.1
   glycerone phosphate ⇌ D-glyceraldehyde 3-phosphate  (intracellular)
   Genes: GGS_0296 or GGS_0606
   KEGG R01015

3. D-Fructose 1-phosphate D-glyceraldehyde-3-phosphate-lyase, EC 4.1.2.13
   D-glyceraldehyde + glycerone phosphate ⇌ D-fructofuranose 1-phosphate(2-)  (intracellular)
   Genes: GGS_0295 or GGS_0324
   KEGG R02568

4. Protein-N(pai)-phosphohistidine:sugar N(pai)-phosphotransferase, EC 2.7.1.69
   2 H(+) + Protein histidine + D-fructofuranose 1-phosphate(2-) ⇌ beta-D-fructofuranose + Protein N(pi)-phospho-L-histidine  (intracellular)
   Genes: GGS_0785
   KEGG R03232

5. Protein-N(pai)-phosphohistidine:sugar N(pai)-phosphotransferase, EC 2.7.1.69
   2 H(+) + D-mannopyranose 6-phosphate(2-) + Protein histidine ⇌ D-mannopyranose + Protein N(pi)-phospho-L-histidine  (intracellular)
   Genes: GGS_0657 or GGS_0658 or GGS_0659 or GGS_0660 or GGS_1101 or GGS_1102 or GGS_1103 or GGS_1104 or GGS_1625 or GGS_1626 or GGS_1627
   KEGG R02630

6. ATP:D-mannose 6-phosphotransferase, EC 2.7.1.1, 2.7.1.7
   H(+) + D-mannopyranose 6-phosphate(2-) + ADP ⇌ D-mannopyranose + ATP  (intracellular)
   Genes: GGS_0657 or GGS_0658 or GGS_0659 or GGS_0660 or GGS_1101 or GGS_1102 or GGS_1103 or GGS_1104 or GGS_1625 or GGS_1626 or GGS_1627
   KEGG R01326

7. ATP:D-fructose 6-phosphotransferase, EC 2.7.1.1, 2.7.1.4
   H(+) + ADP + beta-D-fructofuranose 6-phosphate(2-) ⇌ beta-D-fructofuranose + ATP  (intracellular)
   Genes: GGS_1686
   KEGG R00760, R00867

8. ATP:D-fructose 1-phosphotransferase, EC 2.7.1.3
   H(+) + ADP + D-fructofuranose 1-phosphate(2-) ⇌ beta-D-fructofuranose + ATP  (intracellular)
   Genes: GGS_0785
   KEGG R00866

9. ATP:D-fructose-1-phosphate 6-phosphotransferase, EC 2.7.1.56
   H(+) + D-fructofuranose 1,6-bisphosphate(4-) + ADP ⇌ ATP + D-fructofuranose 1-phosphate(2-)  (intracellular)
   Genes: GGS_0784
   KEGG R02071

10. D-Fructose-1,6-bisphosphate 1-phosphohydrolase, EC 3.1.3.11
   H2O + D-fructofuranose 1,6-bisphosphate(4-) ⇌ beta-D-fructofuranose 6-phosphate(2-) + phosphate  (intracellular)
   Genes: GGS_0637
   KEGG R00762, R04780

11. D-mannose-6-phosphate aldose-ketose-isomerase, EC 5.3.1.8
   beta-D-fructofuranose 6-phosphate(2-) ⇌ D-mannopyranose 6-phosphate(2-)  (intracellular)
   Genes: GGS_1685
   KEGG R00772, R01819

12. ATP:D-fructose-6-phosphate 1-phosphotransferase, EC 2.7.1.11
   H(+) + D-fructofuranose 1,6-bisphosphate(4-) + ADP ⇌ ATP + beta-D-fructofuranose 6-phosphate(2-)  (intracellular)
   Genes: GGS_0637
   KEGG R00756, R04779

13. diphosphate:D-fructose-6-phosphate 1-phosphotransferase, EC 2.7.1.90
   H(+) + D-fructofuranose 1,6-bisphosphate(4-) + phosphate ⇌ diphosphate(3-) + beta-D-fructofuranose 6-phosphate(2-)  (intracellular)
   Genes: GGS_0637
   KEGG R00764, R02073

Genes: GGS_0295, GGS_0324, GGS_0296, GGS_0606, GGS_0637, GGS_0785, GGS_0657, GGS_0658, GGS_0659, GGS_0660, GGS_1101, GGS_1102, GGS_1103, GGS_1104, GGS_1625, GGS_1626, GGS_1627, GGS_1686, GGS_1685, GGS_0784